One subsystem of filtered-Reactions.tbl (DriesClose/Validation-PaRMMoSaHN), a genome-scale metabolic model of an organism or community that the file does not name: 11 reactions and 2 genes.

1. Adenosine:phosphate alpha-D-ribosyltransferase, EC 2.4.2.1
   Phosphate + Adenosine <-> Adenine + Ribose 1-phosphate  (cytosol)
   Genes: BPNJPA_00385
   KEGG R01561; MetaNetX MNXR103343

2. Deoxyadenosine:orthophosphate ribosyltransferase, EC 2.4.2.1
   Phosphate + Deoxyadenosine <-> Adenine + deoxyribose-1-phosphate  (cytosol)
   Genes: BPNJPA_00385
   KEGG R02557; MetaNetX MNXR103344

3. Deoxyguanosine:orthophosphate ribosyltransferase, EC 2.4.2.2, 2.4.2.4
   Phosphate + Deoxyguanosine <-> Guanine + deoxyribose-1-phosphate  (cytosol)
   Genes: BPNJPA_00385 or BPNJPA_00405
   KEGG R01969; MetaNetX MNXR103346

4. guanosine:phosphate alpha-D-ribosyltransferase, EC 2.4.2.1
   Phosphate + Guanosine <-> Ribose 1-phosphate + Guanine  (cytosol)
   Genes: BPNJPA_00385
   KEGG R02147; MetaNetX MNXR103345

5. inosine:phosphate alpha-D-ribosyltransferase, EC 2.4.2.1
   Phosphate + Inosine <-> Ribose 1-phosphate + HYXN  (cytosol)
   Genes: BPNJPA_00385
   KEGG R01863; MetaNetX MNXR103347

6. Deoxyinosine:orthophosphate ribosyltransferase, EC 2.4.2.2, 2.4.2.4
   Phosphate + Deoxyinosine <-> HYXN + deoxyribose-1-phosphate  (cytosol)
   Genes: BPNJPA_00385 or BPNJPA_00405
   KEGG R02748; MetaNetX MNXR103348

7. deoxyuridine:orthophosphate 2-deoxy-D-ribosyltransferase, EC 2.4.2.2, 2.4.2.4
   Phosphate + Deoxyuridine <-> Uracil + deoxyribose-1-phosphate  (cytosol)
   Genes: BPNJPA_00385 or BPNJPA_00405
   KEGG R02484; MetaNetX MNXR97818

8. purine-nucleoside:phosphate ribosyltransferase, EC 2.4.2.1
   Phosphate + Nebularine <-> Ribose 1-phosphate + Purine  (cytosol)
   Genes: BPNJPA_00385
   KEGG R08368; MetaNetX MNXR103350

9. N-Ribosylnicotinamide:orthophosphate ribosyltransferase, EC 2.4.2.1
   Phosphate + N-Ribosylnicotinamide -> H+ + Ribose 1-phosphate + Nicotinamide  (cytosol)
   Genes: BPNJPA_00385
   KEGG R02294; MetaNetX MNXR103048

10. Nicotinate D-ribonucleoside:orthophosphate ribosyltransferase, EC 2.4.2.1
   Phosphate + Nicotinate D-ribonucleoside -> H+ + Ribose 1-phosphate + Niacin  (cytosol)
   Genes: BPNJPA_00385
   KEGG R02295; MetaNetX MNXR102011

11. Xanthosine:orthophosphate ribosyltransferase, EC 2.4.2.1
   Phosphate + Xanthosine -> Ribose 1-phosphate + XAN  (cytosol)
   Genes: BPNJPA_00385
   KEGG R02297; MetaNetX MNXR103349

Genes: BPNJPA_00385, BPNJPA_00405

Subsystem: adenine and adenosine salvage I